# Pinene, camphor and geraniol degradation - Halomonas sp. DN3
KEGG pathway hadn00907
Organism: Halomonas sp. DN3 (Prokaryotes > Bacteria > other Gammaproteobacteria > Halomonas)
The steps and any description are KEGG's general ones. This genome's genes are matched to them by orthology.
Only part of this genome's gene assignments is listed here.
Class: Metabolism > Metabolism of terpenoids and polyketides

Reactions:
3-Hydroxy-3-(4-methylpent-3-en-1-yl)glutaryl-CoA => 7-Methyl-3-oxo-6-octenoyl-CoA. 3-Hydroxy-3-(4-methylpent-3-en-1-yl)glutaryl-CoA <=> 7-Methyl-3-oxo-6-octenoyl-CoA + Acetate (R08090, EC 4.1.3.4). Catalysed by hydroxymethylglutaryl-CoA lyase: NKF27_16525, NKF27_18970.
7-Methyl-3-oxo-6-octenoyl-CoA => 5-Methylhex-4-enoyl-CoA. 7-Methyl-3-oxo-6-octenoyl-CoA + CoA <=> 5-Methylhex-4-enoyl-CoA + Acetyl-CoA (R08091, EC 2.3.1.16). Catalysed by acetyl-CoA acyltransferase: fadA (NKF27_14370).
(2E)-5-Methylhexa-2,4-dienoyl-CoA => 3-Hydroxy-5-methylhex-4-enoyl-CoA. (2E)-5-Methylhexa-2,4-dienoyl-CoA + H2O <=> 3-Hydroxy-5-methylhex-4-enoyl-CoA (R08093, EC 4.2.1.17). Catalysed by 3-hydroxyacyl-CoA dehydrogenase / enoyl-CoA hydratase / 3-hydroxybutyryl-CoA epimerase / enoyl-CoA isomerase: fadB (NKF27_14375).
3-Hydroxy-5-methylhex-4-enoyl-CoA => 5-Methyl-3-oxo-4-hexenoyl-CoA. 3-Hydroxy-5-methylhex-4-enoyl-CoA + NAD+ <=> 5-Methyl-3-oxo-4-hexenoyl-CoA + NADH + H+ (R08094, EC 1.1.1.35). Catalysed by 3-hydroxyacyl-CoA dehydrogenase / enoyl-CoA hydratase / 3-hydroxybutyryl-CoA epimerase / enoyl-CoA isomerase: fadB.
5-Methyl-3-oxo-4-hexenoyl-CoA => 3-Methylcrotonyl-CoA. 5-Methyl-3-oxo-4-hexenoyl-CoA + CoA <=> 3-Methylcrotonyl-CoA + Acetyl-CoA (R08095, EC 2.3.1.16). Catalysed by acetyl-CoA acyltransferase: fadA.
cis-2-Methyl-5-isopropylhexa-2,5-dienoyl-CoA => 3-Hydroxy-2,6-dimethyl-5-methylene-heptanoyl-CoA. cis-2-Methyl-5-isopropylhexa-2,5-dienoyl-CoA + H2O <=> 3-Hydroxy-2,6-dimethyl-5-methylene-heptanoyl-CoA (R06411, EC 4.2.1.17). Catalysed by 3-hydroxyacyl-CoA dehydrogenase / enoyl-CoA hydratase / 3-hydroxybutyryl-CoA epimerase / enoyl-CoA isomerase: fadB.
trans-2-Methyl-5-isopropylhexa-2,5-dienoyl-CoA => 3-Hydroxy-2,6-dimethyl-5-methylene-heptanoyl-CoA. trans-2-Methyl-5-isopropylhexa-2,5-dienoyl-CoA + H2O <=> 3-Hydroxy-2,6-dimethyl-5-methylene-heptanoyl-CoA (R06412, EC 4.2.1.17). Catalysed by 3-hydroxyacyl-CoA dehydrogenase / enoyl-CoA hydratase / 3-hydroxybutyryl-CoA epimerase / enoyl-CoA isomerase: fadB.
